A KEGG organism pathway
Organism: Arthrobacter sp. PAMC 25486 (Prokaryotes > Bacteria > Actinomycetota > Arthrobacter)
Genes are placed on KEGG's reference pathway by orthology. The organism may not use every step.

[Reaction sequence 1 (genes listed for only part of it)]
Step 1: Acetyl-CoA <=> Malonyl-CoA. ATP + Acetyl-CoA + HCO3- <=> ADP + Orthophosphate + Malonyl-CoA (R00742, EC 6.4.1.2). Catalysed by acetyl-CoA/propionyl-CoA/long-chain acyl-CoA carboxylase, biotin carboxylase, biotin carboxyl carrier protein: ART_3498, ART_4071.
Step 2: Malonyl-CoA => Malonyl-[acyl-carrier protein]. Malonyl-CoA + Acyl-carrier protein <=> CoA + Malonyl-[acyl-carrier protein] (R01626, EC 2.3.1.39). Catalysed by [acyl-carrier-protein] S-malonyltransferase: ART_1150.
Step 3: From the substrate of step 1: Acetyl-CoA => Acetyl-[acyl-carrier protein]. Reaction R01624. No gene is listed for this step.
Step 4: Acetyl-[acyl-carrier protein] + Malonyl-[acyl-carrier protein] => Acetoacetyl-[acp]. Acetyl-[acyl-carrier protein] + Malonyl-[acyl-carrier protein] <=> Acetoacetyl-[acp] + CO2 + Acyl-carrier protein (R04355, EC 2.3.1.179). Catalysed by 3-oxoacyl-[acyl-carrier-protein] synthase II: ART_1153.
* Alternative to steps 3-4: Acetyl-CoA + Malonyl-[acyl-carrier protein] => Acetoacetyl-[acp]. Acetyl-CoA + Malonyl-[acyl-carrier protein] <=> Acetoacetyl-[acp] + CoA + CO2 (R10707, EC 2.3.1.180). Catalysed by 3-oxoacyl-[acyl-carrier-protein] synthase III: ART_1151, ART_3051.

[Further reactions]
* Acetoacetyl-[acp] <=> (3R)-3-Hydroxybutanoyl-[acyl-carrier protein]. (3R)-3-Hydroxybutanoyl-[acyl-carrier protein] + NADP+ <=> Acetoacetyl-[acp] + NADPH + H+ (R04533, EC 1.1.1.100). Catalysed by 3-oxoacyl-[acyl-carrier protein] reductase: ART_3639, ART_0708, ART_2532, ART_2200, ART_0688, ART_0535, ART_3459.
* Butyryl-[acp] + Malonyl-[acyl-carrier protein] => 3-Oxohexanoyl-[acp]. Butyryl-[acp] + Malonyl-[acyl-carrier protein] <=> 3-Oxohexanoyl-[acp] + CO2 + Acyl-carrier protein (R04952, EC 2.3.1.179). Catalysed by 3-oxoacyl-[acyl-carrier-protein] synthase II: ART_1153.
* 3-Oxohexanoyl-[acp] <=> (3R)-3-Hydroxyhexanoyl-[acyl-carrier protein]. (3R)-3-Hydroxyhexanoyl-[acyl-carrier protein] + NADP+ <=> 3-Oxohexanoyl-[acp] + NADPH + H+ (R04953, EC 1.1.1.100). Catalysed by 3-oxoacyl-[acyl-carrier protein] reductase: ART_3639, ART_0708, ART_2532, ART_2200, ART_0688, ART_0535, ART_3459.
* Hexanoyl-[acp] + Malonyl-[acyl-carrier protein] => 3-Oxooctanoyl-[acp]. Hexanoyl-[acp] + Malonyl-[acyl-carrier protein] <=> 3-Oxooctanoyl-[acp] + CO2 + Acyl-carrier protein (R04957, EC 2.3.1.179). Catalysed by 3-oxoacyl-[acyl-carrier-protein] synthase II: ART_1153.
* 3-Oxooctanoyl-[acp] <=> (3R)-3-Hydroxyoctanoyl-[acyl-carrier protein]. (3R)-3-Hydroxyoctanoyl-[acyl-carrier protein] + NADP+ <=> 3-Oxooctanoyl-[acp] + NADPH + H+ (R04536, EC 1.1.1.100). Catalysed by 3-oxoacyl-[acyl-carrier protein] reductase: ART_3639, ART_0708, ART_2532, ART_2200, ART_0688, ART_0535, ART_3459.
* Octanoyl-[acp] + Malonyl-[acyl-carrier protein] => 3-Oxodecanoyl-[acp]. Octanoyl-[acp] + Malonyl-[acyl-carrier protein] <=> 3-Oxodecanoyl-[acp] + CO2 + Acyl-carrier protein (R04960, EC 2.3.1.179). Catalysed by 3-oxoacyl-[acyl-carrier-protein] synthase II: ART_1153.
* 3-Oxodecanoyl-[acp] <=> (3R)-3-Hydroxydecanoyl-[acyl-carrier protein]. (3R)-3-Hydroxydecanoyl-[acyl-carrier protein] + NADP+ <=> 3-Oxodecanoyl-[acp] + NADPH (R04534, EC 1.1.1.100). Catalysed by 3-oxoacyl-[acyl-carrier protein] reductase: ART_3639, ART_0708, ART_2532, ART_2200, ART_0688, ART_0535, ART_3459.
* Decanoyl-[acp] + Malonyl-[acyl-carrier protein] => 3-Oxododecanoyl-[acp]. Decanoyl-[acp] + Malonyl-[acyl-carrier protein] <=> 3-Oxododecanoyl-[acp] + CO2 + Acyl-carrier protein (R04963, EC 2.3.1.179). Catalysed by 3-oxoacyl-[acyl-carrier-protein] synthase II: ART_1153.
* 3-Oxododecanoyl-[acp] <=> (3R)-3-Hydroxydodecanoyl-[acyl-carrier protein]. (3R)-3-Hydroxydodecanoyl-[acyl-carrier protein] + NADP+ <=> 3-Oxododecanoyl-[acp] + NADPH + H+ (R04964, EC 1.1.1.100). Catalysed by 3-oxoacyl-[acyl-carrier protein] reductase: ART_3639, ART_0708, ART_2532, ART_2200, ART_0688, ART_0535, ART_3459.
* Dodecanoyl-[acyl-carrier protein] + Malonyl-[acyl-carrier protein] => 3-Oxotetradecanoyl-[acp]. Dodecanoyl-[acyl-carrier protein] + Malonyl-[acyl-carrier protein] <=> 3-Oxotetradecanoyl-[acp] + CO2 + Acyl-carrier protein (R04726, EC 2.3.1.179). Catalysed by 3-oxoacyl-[acyl-carrier-protein] synthase II: ART_1153.
* 3-Oxotetradecanoyl-[acp] <=> (3R)-3-Hydroxytetradecanoyl-[acyl-carrier protein]. (3R)-3-Hydroxytetradecanoyl-[acyl-carrier protein] + NADP+ <=> 3-Oxotetradecanoyl-[acp] + NADPH + H+ (R04566, EC 1.1.1.100). Catalysed by 3-oxoacyl-[acyl-carrier protein] reductase: ART_3639, ART_0708, ART_2532, ART_2200, ART_0688, ART_0535, ART_3459.
* Tetradecanoyl-[acp] + Malonyl-[acyl-carrier protein] => 3-Oxohexadecanoyl-[acp]. Tetradecanoyl-[acp] + Malonyl-[acyl-carrier protein] <=> 3-Oxohexadecanoyl-[acp] + CO2 + Acyl-carrier protein (R04968, EC 2.3.1.179). Catalysed by 3-oxoacyl-[acyl-carrier-protein] synthase II: ART_1153.
* 3-Oxohexadecanoyl-[acp] <=> (3R)-3-Hydroxypalmitoyl-[acyl-carrier protein]. (3R)-3-Hydroxypalmitoyl-[acyl-carrier protein] + NADP+ <=> 3-Oxohexadecanoyl-[acp] + NADPH + H+ (R04543, EC 1.1.1.100). Catalysed by 3-oxoacyl-[acyl-carrier protein] reductase: ART_3639, ART_0708, ART_2532, ART_2200, ART_0688, ART_0535, ART_3459.
* Hexadecanoic acid => Palmitoyl-CoA. ATP + Hexadecanoic acid + CoA <=> AMP + Palmitoyl-CoA + Diphosphate (R01280, EC 6.2.1.3). Catalysed by long-chain-fatty-acid---CoA ligase: ART_0093, ART_4324, ART_0784.
* Acyl-[acyl-carrier protein] + Malonyl-[acyl-carrier protein] => 3-Oxoacyl-[acyl-carrier protein]. Acyl-[acyl-carrier protein] + Malonyl-[acyl-carrier protein] <=> 3-Oxoacyl-[acyl-carrier protein] + CO2 + Acyl-carrier protein (R02768, EC 2.3.1.179). Catalysed by 3-oxoacyl-[acyl-carrier-protein] synthase II: ART_1153.
* 3-Oxoacyl-[acyl-carrier protein] <=> (3R)-3-Hydroxyacyl-[acyl-carrier protein]. (3R)-3-Hydroxyacyl-[acyl-carrier protein] + NADP+ <=> 3-Oxoacyl-[acyl-carrier protein] + NADPH + H+ (R02767, EC 1.1.1.100). Catalysed by 3-oxoacyl-[acyl-carrier protein] reductase: ART_3639, ART_0708, ART_2532, ART_2200, ART_0688, ART_0535, ART_3459.
* Hexadecanoyl-[acp] + Malonyl-[acyl-carrier protein] => 3-Oxostearoyl-[acp]. Hexadecanoyl-[acp] + Malonyl-[acyl-carrier protein] <=> 3-Oxostearoyl-[acp] + Acyl-carrier protein + CO2 (R07762, EC 2.3.1.179). Catalysed by 3-oxoacyl-[acyl-carrier-protein] synthase II: ART_1153.
* 3-Oxostearoyl-[acp] <=> (3R)-3-Hydroxyoctadecanoyl-[acyl-carrier protein]. 3-Oxostearoyl-[acp] + NADPH + H+ <=> (3R)-3-Hydroxyoctadecanoyl-[acyl-carrier protein] + NADP+ (R07763, EC 1.1.1.100). Catalysed by 3-oxoacyl-[acyl-carrier protein] reductase: ART_3639, ART_0708, ART_2532, ART_2200, ART_0688, ART_0535, ART_3459.
* Long-chain fatty acid => Long-chain acyl-CoA. ATP + Long-chain fatty acid + CoA <=> AMP + Diphosphate + Long-chain acyl-CoA (R00390, EC 6.2.1.3). Catalysed by long-chain-fatty-acid---CoA ligase: ART_0093, ART_4324, ART_0784.

[Other genes on the map]
* ART_1152: acyl carrier protein [K02078]

This pathway is Fatty acid biosynthesis - Arthrobacter sp. PAMC 25486.
KEGG pathway arm00061
Class: Metabolism > Lipid metabolism

[Modules complete in this genome]
* beta-Oxidation, acyl-CoA synthesis (M00086)
